AGORA2 Blautia nov ERR2230152: Pentose phosphate pathway
Organism: Blautia nov ERR2230152
18 reactions and 31 genes.

reaction | equation | compartment | EC | gene rule | PMID
DRBK: Deoxyribokinase | ATP + 2-deoxy-D-ribose → 2-deoxy-D-ribose 5-phosphate(2-) + ADP + H+ | cytosol | 2.7.1.15 | ERR2230152.contigs.RAST.CDS.3405 | -
DRPAr: 2-Deoxy-D-ribose-5-phosphate acetaldehyde-lyase | 2-deoxy-D-ribose 5-phosphate(2-) ⇌ Acetaldehyde + Glyceraldehyde 3-phosphate | cytosol | 4.1.2.4 | ERR2230152.contigs.RAST.CDS.1569 | -
EDA_R: 2-dehydro-3-deoxy-D-gluconate-6-phosphate | 2-Dehydro-3-deoxy-D-gluconate 6-phosphate ⇌ Glyceraldehyde 3-phosphate + Pyruvate | cytosol | 4.1.2.14 | (ERR2230152.contigs.RAST.CDS.952 or ERR2230152.contigs.RAST.CDS.1719) and (ERR2230152.contigs.RAST.CDS.952 or ERR2230152.contigs.RAST.CDS.1719) | -
TALA: Transaldolase | Glyceraldehyde 3-phosphate + Sedoheptulose 7-phosphate ⇌ D-Erythrose 4-phosphate + D-Fructose 6-phosphate | cytosol | 2.2.1.2 | ERR2230152.contigs.RAST.CDS.3173 | -
FBA3: Sedoheptulose 1,7-bisphosphate D-glyceraldehyde-3-phosphate-lyase | Sedoheptulose 1,7-bisphosphate ⇌ Dihydroxyacetone phosphate + D-Erythrose 4-phosphate | cytosol | 4.1.2.13 | ERR2230152.contigs.RAST.CDS.588 or ERR2230152.contigs.RAST.CDS.4025 or ERR2230152.contigs.RAST.CDS.119 | -
TKT2: Transketolase | D-Erythrose 4-phosphate + D-xylulose 5-phosphate(2-) ⇌ D-Fructose 6-phosphate + Glyceraldehyde 3-phosphate | cytosol | 2.2.1.1 | (ERR2230152.contigs.RAST.CDS.2021 or ERR2230152.contigs.RAST.CDS.3175 or ERR2230152.contigs.RAST.CDS.2221) or (ERR2230152.contigs.RAST.CDS.2020 or ERR2230152.contigs.RAST.CDS.3174 or ERR2230152.contigs.RAST.CDS.2222) | -
TKT1: Transketolase | alpha-D-Ribose 5-phosphate + D-xylulose 5-phosphate(2-) ⇌ Glyceraldehyde 3-phosphate + Sedoheptulose 7-phosphate | cytosol | 2.2.1.1 | (ERR2230152.contigs.RAST.CDS.2221 or ERR2230152.contigs.RAST.CDS.2021 or ERR2230152.contigs.RAST.CDS.3175) or (ERR2230152.contigs.RAST.CDS.2222 or ERR2230152.contigs.RAST.CDS.3174 or ERR2230152.contigs.RAST.CDS.2020) | -
PFK_3: ATPSedoheptulose 7-phosphate 1-phosphotransferase | ATP + Sedoheptulose 7-phosphate → ADP + H+ + Sedoheptulose 1,7-bisphosphate | cytosol | 2.7.1.11 | ERR2230152.contigs.RAST.CDS.1581 or ERR2230152.contigs.RAST.CDS.111 or ERR2230152.contigs.RAST.CDS.2362 or ERR2230152.contigs.RAST.CDS.3168 | -
r0570: 2-Deoxy-D-Ribose 1-Phosphate 1, 5-Phosphomutase Ec:5.4.2.7 | 2-Deoxy-D-ribose 1-phosphate ⇌ 2-deoxy-D-ribose 5-phosphate(2-) | cytosol | 5.4.2.7 | ERR2230152.contigs.RAST.CDS.1566 | -
PGL: 6-Phosphogluconolactonase | 6-phospho-D-glucono-1,5-lactone + H2O → 6-Phospho-D-gluconate + H+ | cytosol | 3.1.1.31 | ERR2230152.contigs.RAST.CDS.1979 or ERR2230152.contigs.RAST.CDS.367 or ERR2230152.contigs.RAST.CDS.740 | -
PPM: Phosphopentomutase | alpha-D-Ribose 1-phosphate ⇌ alpha-D-Ribose 5-phosphate | cytosol | 5.4.2.-, 5.4.2.2, 5.4.2.7 | ERR2230152.contigs.RAST.CDS.1566 | -
PRPPS: Phosphoribosylpyrophosphate Synthetase | ATP + alpha-D-Ribose 5-phosphate ⇌ AMP + H+ + 5-Phospho-alpha-D-ribose 1-diphosphate | cytosol | 2.7.6.1 | ERR2230152.contigs.RAST.CDS.3498 or ERR2230152.contigs.RAST.CDS.3145 | -
RPI: Ribose-5-Phosphate Isomerase | alpha-D-Ribose 5-phosphate ⇌ D-ribulose 5-phosphate(2-) | cytosol | 5.3.1.6 | ERR2230152.contigs.RAST.CDS.2403 | -
RPE: Ribulose 5-Phosphate 3-Epimerase | D-ribulose 5-phosphate(2-) ⇌ D-xylulose 5-phosphate(2-) | cytosol | 5.1.3.1 | ERR2230152.contigs.RAST.CDS.2731 | -
RBK: Ribokinase | ATP + D-ribose → ADP + H+ + alpha-D-Ribose 5-phosphate | cytosol | 2.7.1.15 | ERR2230152.contigs.RAST.CDS.3405 | -
RBK_D: D-Ribulokinase | ATP + D-ribulose → ADP + H+ + D-ribulose 5-phosphate(2-) | cytosol | 2.7.1.47 | ERR2230152.contigs.RAST.CDS.3245 or ERR2230152.contigs.RAST.CDS.2022 | -
RBK_L1: L-ribulokinase (L-ribulose) | ATP + L-Ribulose → ADP + H+ + L-Ribulose 5-phosphate | cytosol | 2.7.1.16 | ERR2230152.contigs.RAST.CDS.2022 or ERR2230152.contigs.RAST.CDS.3245 | -
XYLK: Xylulokinase | ATP + D-xylulose → ADP + H+ + D-xylulose 5-phosphate(2-) | cytosol | 2.7.1.17 | ERR2230152.contigs.RAST.CDS.3231 or ERR2230152.contigs.RAST.CDS.1518 or ERR2230152.contigs.RAST.CDS.4027 | -